reducedModel-iJO-EX_xyl-D(e)-anaerobic (zakandrewking/optSwap), a genome-scale metabolic model of Escherichia coli str. K-12 substr. MG1655: subsystems with one or two reactions

Nitrogen Metabolism
- Allantoin + H2O => Allantoate + H+ in the cytosol. allantoinase (EC 3.5.2.5), encoded by allB [b0512].
- 2 H+ + H2O + (-)-Ureidoglycolate => CO2 + Glyoxylate + 2 Ammonium in the cytosol. Ureidoglycolate hydrolase (EC 3.5.1.116, 3.5.3.19), encoded by allA [b0505].